One subsystem of AGORA2 Escherichia coli KTE232, a genome-scale metabolic model of Escherichia coli KTE232, version 2.01: 15 reactions and 20 genes.

1. Erythrose 4-phosphate dehydrogenase, EC 1.2.1.72
   D-Erythrose 4-phosphate + H2O + NAD+ <-> 4-Phospho-D-erythronate + 2 H+ + NADH  (cytosol)
   Genes: 1169365.3.1491.peg

2. Erythronate 4-phosphate (4per) dehydrogenase, EC 1.1.1.290
   4-Phospho-D-erythronate + NAD+ <-> H+ + NADH + 2-Oxo-3-hydroxy-4-phosphobutanoate  (cytosol)
   Genes: 1169365.3.2512_3.peg or 1169365.3.469_4.peg

3. O-Phospho-4-hydroxy-L-threonine:2-oxoglutarate aminotransferase, EC 2.6.1.52
   L-glutamate + 2-Oxo-3-hydroxy-4-phosphobutanoate <-> 2-Oxoglutarate + O-Phospho-4-hydroxy-L-threonine  (cytosol)
   Genes: 1169365.3.1006.peg

4. 4-Hydroxy-L-threonine synthase, EC 4.2.3.1
   H2O + O-Phospho-4-hydroxy-L-threonine -> 4-Hydroxy-L-threonine + phosphate  (cytosol)
   Genes: WP_000781063.1 or WGQ_RS21885

5. NAD-dependent threonine 4-phosphate dehydrogenase, EC 1.1.1.262
   NAD+ + O-Phospho-4-hydroxy-L-threonine <-> 2-Amino-3-oxo-4-phosphonooxybutyrate + H+ + NADH  (cytosol)
   Genes: 1169365.3.89_6.peg

6. 4-hydroxythreonine-4-phosphate dehydrogenase, EC 1.1.1.262
   2-Amino-3-oxo-4-phosphonooxybutyrate + H+ -> 3-Amino-2-oxopropyl phosphate + CO2  (cytosol)
   Genes: WP_000241244.1 or WGQ_RS21595

7. pyridoxine 5-phosphate synthase, EC 2.6.99.2
   3-Amino-2-oxopropyl phosphate + 1-deoxy-D-xylulose 5-phosphate -> 2 H2O + H+ + Pyridoxine 5-phosphate + phosphate  (cytosol)
   Genes: 1169365.3.2741.peg

8. Pyridoxine 5-Phosphate Oxidase, EC 1.4.3.5
   O2 + Pyridoxine 5-phosphate -> Hydrogen peroxide + Pyridoxal 5-phosphate  (cytosol)
   Genes: 1169365.3.1749.peg

9. Pyridoxal 5-Phosphate Phosphatase, EC 3.1.3.74
   H2O + Pyridoxal 5-phosphate -> phosphate + Pyridoxal  (cytosol)
   Genes: 1169365.3.859_16.peg

10. Pyridoxal Kinase, EC 2.7.1.35
   ATP + Pyridoxal -> ADP + H+ + Pyridoxal 5-phosphate  (cytosol)
   Genes: 1169365.3.1747_11.peg or 1169365.3.2594_11.peg

11. pyridoxine 5-phosphate oxidase (anaerboic, EC 1.4.3.5
   NAD+ + Pyridoxine 5-phosphate -> H+ + NADH + Pyridoxal 5-phosphate  (cytosol)

12. 4-(phosphonooxy)threonine:NAD oxidoreductase
   NAD+ + O-Phospho-4-hydroxy-L-threonine <-> 3-Amino-2-oxopropyl phosphate + CO2 + NADH  (cytosol)
   Genes: WGQ_RS21595 or WP_000241244.1

13. Pyridoxamine Kinase, EC 2.7.1.35
   ATP + Pyridoxamine -> ADP + H+ + Pyridoxamine 5-phosphate  (cytosol)
   Genes: (WGQ_RS09620 or WP_000789751.1 or WGQ_RS13630) or (WGQ_RS21890 or WP_000241660.1)

14. Pyridoxamine 5-Phosphate Oxidase, EC 1.4.3.5
   H2O + O2 + Pyridoxamine 5-phosphate -> Hydrogen peroxide + Ammonium + Pyridoxal 5-phosphate  (cytosol)
   Genes: WGQ_RS13620

15. Pyridoxine Kinase, EC 2.7.1.35
   ATP + Pyridoxine -> ADP + H+ + Pyridoxine 5-phosphate  (cytosol)
   Genes: (WGQ_RS09620 or WP_000789751.1 or WGQ_RS13630) or (WP_000241660.1 or WGQ_RS21890)

Subsystem: Vitamin B6 metabolism